Butanoate metabolism in Listeria monocytogenes serotype 1/2a str. 10-0933
Subsystem of 1196169.3 (emmamglass/PATHGENN), a genome-scale metabolic model of Listeria monocytogenes serotype 1/2a str. 10-0933. It holds 4 reactions and 6 genes.
The model file names no subsystems; reactions are grouped by the subsystem or pathway that their identifiers have in BiGG, VMH, KEGG or MetaCyc, so a group may be only a fragment of its pathway.
Identifiers like lmo:lmo1370 are KEGG genes, often of other species, which seem to stand in for this genome's matching genes.

1. Atp:Butanoate 1-Phosphotransferase, EC 2.7.2.7
   Butyrate + ATP <-> Butanoylphosphate + ADP  (cytosol)
   Genes: lmo:lmo1370

2. Butanoyl-Coa:Phosphate Butanoyltransferase, EC 2.3.1.19
   Phosphate + Butyryl-CoA <-> Butanoylphosphate + CoA  (cytosol)
   Genes: lmo:lmo1369 or cni:Calni_0776

3. butanal dehydrogenase, EC 1.2.1.10, 1.2.1.57, 1.2.1.87
   Butanal + NAD + CoA <-> Butyryl-CoA + NADH + H+  (cytosol)
   Genes: lmt:LMRG_01332 or lmn:LM5578_1252

4. (S)-2-Hydroxy-2-Methyl-3-Oxobutanoate Carboxy-Lyase, EC 4.1.1.5
   H+ + (2S)-2-hydroxy-2-methyl-3-oxobutanoate -> (-)-acetoin + CO2  (cytosol)
   Genes: lmo:lmo1992

Genes: lmo:lmo1370, lmt:LMRG_01332, lmn:LM5578_1252, lmo:lmo1369, cni:Calni_0776, lmo:lmo1992